Glycine, serine and threonine metabolism in an organism or community that the file does not name
Subsystem of test (arendma/Crekapp), a genome-scale metabolic model of an organism or community that the file does not name. It holds 98 reactions and 48 genes.

1. Glycolate dehydrogenase, EC 1.1.99.14
   Oxidized ferredoxin + Glycolate → Reduced ferredoxin + Glyoxylate  (mitochondria)
   Genes: A8JHR1 and A8J2E9

2. alanine---glyoxylate aminotransferase (arm)
   L-Alanine + Glyoxylate → pmet_AGAT  (mitochondria)
   Genes: A0A2K3DXV2 or A0A2K3CSV0 or A8JFJ2

3. alanine---glyoxylate aminotransferase (No1)
   pmet_AGAT [mitochondria] + 2.1204e-06 prot_A0A2K3DXV2 [cytosol] → Glycine [mitochondria] + Pyruvate [mitochondria]
   Genes: A0A2K3DXV2

4. glycine hydroxymethyltransferase (arm)
   Glycine + H2O + 5,10-Methylenetetrahydrofolate → pmet_GHMT  (mitochondria)
   Genes: A8J4R9 or A0A2K3DQH9 or Q8W4V3

5. glycine hydroxymethyltransferase (No1)
   pmet_GHMT [mitochondria] + 5.5556e-05 prot_A8J4R9 [cytosol] → L-Serine [mitochondria] + 5,6,7,8-Tetrahydrofolate [mitochondria]
   Genes: A8J4R9

6. serine--glyoxylate aminotransferase (No1)
   Glyoxylate [mitochondria] + L-Serine [mitochondria] + 1.4015e-05 prot_A8JFY9 [cytosol] → Glycine [mitochondria] + Hydroxypyruvate [mitochondria]
   Genes: A8JFY9

7. glycine dehydrogenase (decarboxylating) (No1)
   Glycine [mitochondria] + Lipoylprotein [mitochondria] + 4.5687e-05 prot_A8HYD5 [cytosol] + 4.5687e-05 prot_A8IVM9 [cytosol] → S-Aminomethyldihydrolipoylprotein [mitochondria] + CO2 [mitochondria]
   Genes: A8IVM9 and A8HYD5

8. glycine---tRNA ligase, mitochondria (No1)
   ATP [mitochondria] + Glycine [mitochondria] + tRNA(Gly) [mitochondria] + 1.747e-05 prot_A0A2K3DRT1 [cytosol] → AMP [mitochondria] + Glycyl-tRNA(Gly) [mitochondria] + H+ [mitochondria] + Diphosphate [mitochondria]
   Genes: A0A2K3DRT1

9. serine--glyoxylate aminotransferase (reversible) (No1)
   Glycine [mitochondria] + Hydroxypyruvate [mitochondria] + 1.4015e-05 prot_A8JFY9 [cytosol] → Glyoxylate [mitochondria] + L-Serine [mitochondria]
   Genes: A8JFY9

10. glycine transaminase (arm)
   L-Glutamate + Glyoxylate → pmet_GLYTA  (mitochondria)
   Genes: A8JFY9 or A8HZZ4 or A0A2K3DPY9

11. glycine transaminase (No1)
   1.4015e-05 prot_A8JFY9 [cytosol] + pmet_GLYTA [mitochondria] → 2-Oxoglutarate [mitochondria] + Glycine [mitochondria]
   Genes: A8JFY9

12. glycine transaminase (No2)
   4.0492e-05 prot_A8HZZ4 [cytosol] + pmet_GLYTA [mitochondria] → 2-Oxoglutarate [mitochondria] + Glycine [mitochondria]
   Genes: A8HZZ4

13. glycine transaminase (No3)
   4.0492e-05 prot_A0A2K3DPY9 [cytosol] + pmet_GLYTA [mitochondria] → 2-Oxoglutarate [mitochondria] + Glycine [mitochondria]
   Genes: A0A2K3DPY9

14. glycine hydroxymethyltransferase (reversible) (arm)
   L-Serine + 5,6,7,8-Tetrahydrofolate → pmet_GHMT_REV  (mitochondria)
   Genes: A8J4R9 or A0A2K3DQH9 or Q8W4V3

15. glycine hydroxymethyltransferase (reversible) (No1)
   1.8519e-05 prot_A8J4R9 [cytosol] + pmet_GHMT_REV [mitochondria] → Glycine [mitochondria] + H2O [mitochondria] + 5,10-Methylenetetrahydrofolate [mitochondria]
   Genes: A8J4R9

16. glycine hydroxymethyltransferase (reversible) (No2)
   1.8519e-05 prot_A0A2K3DQH9 [cytosol] + pmet_GHMT_REV [mitochondria] → Glycine [mitochondria] + H2O [mitochondria] + 5,10-Methylenetetrahydrofolate [mitochondria]
   Genes: A0A2K3DQH9

17. glycine hydroxymethyltransferase (reversible) (No3)
   1.8519e-05 prot_Q8W4V3 [cytosol] + pmet_GHMT_REV [mitochondria] → Glycine [mitochondria] + H2O [mitochondria] + 5,10-Methylenetetrahydrofolate [mitochondria]
   Genes: Q8W4V3

18. glycerate dehydrogenase, mitochondrial (No1)
   H+ [mitochondria] + Hydroxypyruvate [mitochondria] + NADH [mitochondria] + 2.2242e-07 prot_A8IPI7 [cytosol] → (R)-Glycerate [mitochondria] + NAD+ [mitochondria]
   Genes: A8IPI7

19. glycine hydroxymethyltransferase (No2)
   pmet_GHMT [mitochondria] + 5.5556e-05 prot_A0A2K3DQH9 [cytosol] → L-Serine [mitochondria] + 5,6,7,8-Tetrahydrofolate [mitochondria]
   Genes: A0A2K3DQH9

20. glycine hydroxymethyltransferase (No3)
   pmet_GHMT [mitochondria] + 5.5556e-05 prot_Q8W4V3 [cytosol] → L-Serine [mitochondria] + 5,6,7,8-Tetrahydrofolate [mitochondria]
   Genes: Q8W4V3

21. alanine---glyoxylate aminotransferase (No2)
   pmet_AGAT [mitochondria] + 2.1204e-06 prot_A0A2K3CSV0 [cytosol] → Glycine [mitochondria] + Pyruvate [mitochondria]
   Genes: A0A2K3CSV0

22. alanine---glyoxylate aminotransferase (No3)
   pmet_AGAT [mitochondria] + 2.1204e-06 prot_A8JFJ2 [cytosol] → Glycine [mitochondria] + Pyruvate [mitochondria]
   Genes: A8JFJ2

23. ATP:(R)-glycerate 3-phosphotransferase, EC 2.7.1.31
   ATP + (R)-Glycerate → 3-Phospho-D-glycerate + ADP + H+  (chloroplast)
   Genes: A0A2K3D6U6

24. phosphoglycerate dehydrogenase (arm)
   3-Phospho-D-glycerate + NAD+ → pmet_PGLYDH  (chloroplast)
   Genes: A0A2K3DKT2 or A0A2K3DKU5 or A0A2K3DKV5

25. phosphoglycerate dehydrogenase (No1)
   1.8845e-06 prot_A0A2K3DKT2 [cytosol] + pmet_PGLYDH [chloroplast] → 3-Phosphohydroxypyruvate [chloroplast] + H+ [chloroplast] + NADH [chloroplast]
   Genes: A0A2K3DKT2

26. phosphoserine aminotransferase (No1)
   3-Phosphohydroxypyruvate [chloroplast] + L-Glutamate [chloroplast] + 0.00011156 prot_A8IH03 [cytosol] → 2-Oxoglutarate [chloroplast] + O-Phospho-L-serine [chloroplast]
   Genes: A8IH03

27. aspartate aminotransferase, chloroplast (arm)
   2-Oxoglutarate + L-Aspartate → pmet_ASPATh  (chloroplast)
   Genes: A8I263 or A8J129 or A0A2K3E3U1

28. aspartate aminotransferase, chloroplast (No1)
   pmet_ASPATh [chloroplast] + 1.2801e-06 prot_A8I263 [cytosol] → L-Glutamate [chloroplast] + Oxaloacetate [chloroplast]
   Genes: A8I263

29. aspartate aminotransferase, chloroplast (reversible) (arm)
   L-Glutamate + Oxaloacetate → pmet_ASPATh_REV  (chloroplast)
   Genes: A8I263 or A8J129 or A0A2K3E3U1

30. aspartate aminotransferase, chloroplast (reversible) (No1)
   4.8393e-07 prot_A8I263 [cytosol] + pmet_ASPATh_REV [chloroplast] → 2-Oxoglutarate [chloroplast] + L-Aspartate [chloroplast]
   Genes: A8I263

31. (S)-2-hydroxyglutarate:NAD+ 2-oxidoreductase (reversible) (arm)
   2-Oxoglutarate + H+ + NADH → pmet_2HGOR_REV  (chloroplast)
   Genes: A0A2K3DKT2 or A0A2K3DKU5 or A0A2K3DKV5

32. (S)-2-hydroxyglutarate:NAD+ 2-oxidoreductase (reversible) (No1)
   0.0035613 prot_A0A2K3DKT2 [cytosol] + pmet_2HGOR_REV [chloroplast] → (S)-2-Hydroxyglutarate [chloroplast] + NAD+ [chloroplast]
   Genes: A0A2K3DKT2

33. (S)-2-hydroxyglutarate:NAD+ 2-oxidoreductase (arm)
   (S)-2-Hydroxyglutarate + NAD+ → pmet_2HGOR  (chloroplast)
   Genes: A0A2K3DKT2 or A0A2K3DKU5 or A0A2K3DKV5

34. (S)-2-hydroxyglutarate:NAD+ 2-oxidoreductase (No1)
   pmet_2HGOR [chloroplast] + 1.8845e-06 prot_A0A2K3DKT2 [cytosol] → 2-Oxoglutarate [chloroplast] + H+ [chloroplast] + NADH [chloroplast]
   Genes: A0A2K3DKT2

35. (S)-2-hydroxyglutarate:NAD+ 2-oxidoreductase (No2)
   pmet_2HGOR [chloroplast] + 1.8845e-06 prot_A0A2K3DKU5 [cytosol] → 2-Oxoglutarate [chloroplast] + H+ [chloroplast] + NADH [chloroplast]
   Genes: A0A2K3DKU5

36. (S)-2-hydroxyglutarate:NAD+ 2-oxidoreductase (No3)
   pmet_2HGOR [chloroplast] + 1.8845e-06 prot_A0A2K3DKV5 [cytosol] → 2-Oxoglutarate [chloroplast] + H+ [chloroplast] + NADH [chloroplast]
   Genes: A0A2K3DKV5

37. (S)-2-hydroxyglutarate:NAD+ 2-oxidoreductase (reversible) (No2)
   0.0035613 prot_A0A2K3DKU5 [cytosol] + pmet_2HGOR_REV [chloroplast] → (S)-2-Hydroxyglutarate [chloroplast] + NAD+ [chloroplast]
   Genes: A0A2K3DKU5

38. (S)-2-hydroxyglutarate:NAD+ 2-oxidoreductase (reversible) (No3)
   0.0035613 prot_A0A2K3DKV5 [cytosol] + pmet_2HGOR_REV [chloroplast] → (S)-2-Hydroxyglutarate [chloroplast] + NAD+ [chloroplast]
   Genes: A0A2K3DKV5

39. aspartate kinase (arm)
   L-Aspartate + ATP → pmet_ASPK  (chloroplast)
   Genes: A0A2K3DBP3 or A0A2K3CNJ5

40. aspartate kinase (No1)
   pmet_ASPK [chloroplast] + 1.1871e-05 prot_A0A2K3DBP3 [cytosol] → 4-Phospho-L-aspartate [chloroplast] + ADP [chloroplast]
   Genes: A0A2K3DBP3

41. aspartate-semialdehyde dehydrogenase (No1)
   4-Phospho-L-aspartate [chloroplast] + H+ [chloroplast] + NADPH [chloroplast] + 1.7806e-05 prot_A8J173 [cytosol] → L-Aspartate 4-semialdehyde [chloroplast] + NADP+ [chloroplast] + Phosphate [chloroplast]
   Genes: A8J173

42. homoserine dehydrogenase (arm)
   L-Aspartate 4-semialdehyde + H+ + NADPH → pmet_HSDH  (chloroplast)
   Genes: A0A2K3E2W1 or A0A2K3CNJ5

43. homoserine dehydrogenase (No1)
   pmet_HSDH [chloroplast] + 1.2302e-05 prot_A0A2K3E2W1 [cytosol] → L-Homoserine [chloroplast] + NADP+ [chloroplast]
   Genes: A0A2K3E2W1

44. homoserine kinase, EC 2.7.1.39
   ATP + L-Homoserine → ADP + H+ + O-Phospho-L-homoserine  (chloroplast)
   Genes: A0A2K3E0L4

45. threonine synthase (No1)
   H2O [chloroplast] + O-Phospho-L-homoserine [chloroplast] + 6.8083e-08 prot_A8HZZ1 [cytosol] → Phosphate [chloroplast] + L-Threonine [chloroplast]
   Genes: A8HZZ1

46. threonine aldolase (No1)
   L-Threonine [chloroplast] + 6.4599e-06 prot_A8ICF1 [cytosol] → Acetaldehyde [chloroplast] + Glycine [chloroplast]
   Genes: A8ICF1

47. threonine aldolase (reversible) (No1)
   Acetaldehyde [chloroplast] + Glycine [chloroplast] + 1.3524e-06 prot_A8ICF1 [cytosol] → L-Threonine [chloroplast]
   Genes: A8ICF1

48. homoserine dehydrogenase (No2)
   1.2302e-05 prot_A0A2K3CNJ5 [cytosol] + pmet_HSDH [chloroplast] → L-Homoserine [chloroplast] + NADP+ [chloroplast]
   Genes: A0A2K3CNJ5

49. aspartate kinase (No2)
   pmet_ASPK [chloroplast] + 1.1871e-05 prot_A0A2K3CNJ5 [cytosol] → 4-Phospho-L-aspartate [chloroplast] + ADP [chloroplast]
   Genes: A0A2K3CNJ5

50. aspartate aminotransferase, chloroplast (reversible) (No2)
   4.8393e-07 prot_A8J129 [cytosol] + pmet_ASPATh_REV [chloroplast] → 2-Oxoglutarate [chloroplast] + L-Aspartate [chloroplast]
   Genes: A8J129

51. aspartate aminotransferase, chloroplast (reversible) (No3)
   4.8393e-07 prot_A0A2K3E3U1 [cytosol] + pmet_ASPATh_REV [chloroplast] → 2-Oxoglutarate [chloroplast] + L-Aspartate [chloroplast]
   Genes: A0A2K3E3U1

52. aspartate aminotransferase, chloroplast (No2)
   pmet_ASPATh [chloroplast] + 1.2801e-06 prot_A8J129 [cytosol] → L-Glutamate [chloroplast] + Oxaloacetate [chloroplast]
   Genes: A8J129

53. aspartate aminotransferase, chloroplast (No3)
   pmet_ASPATh [chloroplast] + 1.2801e-06 prot_A0A2K3E3U1 [cytosol] → L-Glutamate [chloroplast] + Oxaloacetate [chloroplast]
   Genes: A0A2K3E3U1

54. phosphoserine phosphatase (No1)
   H2O [chloroplast] + O-Phospho-L-serine [chloroplast] + 0.0015263 prot_A0A2K3DTJ6 [cytosol] → Phosphate [chloroplast] + L-Serine [chloroplast]
   Genes: A0A2K3DTJ6

55. threonine ammonia-lyase (serine) (No1)
   L-Serine [chloroplast] + 9.6787e-07 prot_A0A2K3DZY2 [cytosol] → Ammonium [chloroplast] + Pyruvate [chloroplast]
   Genes: A0A2K3DZY2

56. threonine ammonia-lyase (serine) (reversible) (No1)
   Ammonium [chloroplast] + Pyruvate [chloroplast] + 9.6787e-07 prot_A0A2K3DZY2 [cytosol] → L-Serine [chloroplast]
   Genes: A0A2K3DZY2

57. phosphoglycerate dehydrogenase (No2)
   1.8845e-06 prot_A0A2K3DKU5 [cytosol] + pmet_PGLYDH [chloroplast] → 3-Phosphohydroxypyruvate [chloroplast] + H+ [chloroplast] + NADH [chloroplast]
   Genes: A0A2K3DKU5

58. phosphoglycerate dehydrogenase (No3)
   1.8845e-06 prot_A0A2K3DKV5 [cytosol] + pmet_PGLYDH [chloroplast] → 3-Phosphohydroxypyruvate [chloroplast] + H+ [chloroplast] + NADH [chloroplast]
   Genes: A0A2K3DKV5

59. alanine---glyoxylate aminotransferase, glyoxysome (arm)
   L-Alanine + Glyoxylate → pmet_AGATx  (glyoxysome)
   Genes: A0A2K3DXV2 or A0A2K3CSV0 or A8JFJ2

60. alanine---glyoxylate aminotransferase, glyoxysome (No1)
   2.1204e-06 prot_A0A2K3DXV2 [cytosol] + pmet_AGATx [glyoxysome] → Glycine [glyoxysome] + Pyruvate [glyoxysome]
   Genes: A0A2K3DXV2

61. Acetyl-CoA:glycine C-acetyltransferase, EC 2.3.1.29
   Acetyl-CoA + Glycine → L-2-Amino-3-oxobutanoic acid + CoA + H+  (glyoxysome)
   Genes: A0A2K3DVF9

62. L-2-amino-3-oxobutanoate decarboxylation (spontaneous), EC 1.1.1.381
   L-2-Amino-3-oxobutanoic acid + H+ → Aminoacetone + CO2  (glyoxysome)

63. amine oxidase, glyoxysomal, EC 1.4.3.4, 1.4.3.6
   Aminoacetone + H+ + H2O + O2 → Hydrogen peroxide + Methylglyoxal + Ammonium  (glyoxysome)
   Genes: A0A2K3DDL8

64. Acetyl-CoA:glycine C-acetyltransferase (reversible), EC 2.3.1.29
   L-2-Amino-3-oxobutanoic acid + CoA + H+ → Acetyl-CoA + Glycine  (glyoxysome)
   Genes: A0A2K3DVF9

65. alanine---glyoxylate aminotransferase, glyoxysome (No2)
   2.1204e-06 prot_A0A2K3CSV0 [cytosol] + pmet_AGATx [glyoxysome] → Glycine [glyoxysome] + Pyruvate [glyoxysome]
   Genes: A0A2K3CSV0

66. alanine---glyoxylate aminotransferase, glyoxysome (No3)
   2.1204e-06 prot_A8JFJ2 [cytosol] + pmet_AGATx [glyoxysome] → Glycine [glyoxysome] + Pyruvate [glyoxysome]
   Genes: A8JFJ2

67. dihydrolipoyl dehydrogenase (No1)
   Dihydrolipolprotein [mitochondria] + NAD+ [mitochondria] + 3.0899e-07 prot_A8J1T4 [cytosol] → H+ [mitochondria] + Lipoylprotein [mitochondria] + NADH [mitochondria]
   Genes: A8J1T4

68. Phosphoglycolate phosphatase, chloroplast (No1)
   2-Phosphoglycolate [chloroplast] + H2O [chloroplast] + 9.5129e-07 prot_A0A2K3DWX2 [cytosol] → Glycolate [chloroplast] + Phosphate [chloroplast]
   Genes: A0A2K3DWX2

69. threonine---tRNA ligase, mitochondria (No1)
   ATP [mitochondria] + L-Threonine [mitochondria] + tRNA(Thr) [mitochondria] + 8.3668e-05 prot_A0A2K3DNH7 [cytosol] → AMP [mitochondria] + H+ [mitochondria] + Diphosphate [mitochondria] + L-Threonyl-tRNA(Thr) [mitochondria]
   Genes: A0A2K3DNH7

70. D-Glycerate:NADP+ 2-oxidoreductase, EC 1.1.1.79, 1.1.1.81
   (R)-Glycerate + NADP+ → H+ + Hydroxypyruvate + NADPH  (cytosol)
   Genes: A0A2K3CU69 or A0A2K3E0X4

71. D-Glycerate:NADP+ 2-oxidoreductase (reversible), EC 1.1.1.79, 1.1.1.81
   H+ + Hydroxypyruvate + NADPH → (R)-Glycerate + NADP+  (cytosol)
   Genes: A0A2K3CU69 or A0A2K3E0X4

72. serine---pyruvate transaminase (reversible) (No1)
   L-Alanine + Hydroxypyruvate + 3.2451e-05 prot_A8JFY9 → Pyruvate + L-Serine  (cytosol)
   Genes: A8JFY9

73. serine---pyruvate transaminase (No1)
   Pyruvate + L-Serine + 1.4015e-05 prot_A8JFY9 → L-Alanine + Hydroxypyruvate  (cytosol)
   Genes: A8JFY9

74. threonine ammonia-lyase (D-serine) (reversible) (No1)
   Ammonium + Pyruvate + 0.0007716 prot_A8J977 → D-Serine  (cytosol)
   Genes: A8J977

75. threonine ammonia-lyase (D-serine) (No1)
   D-Serine + 0.00089606 prot_A8J977 → Ammonium + Pyruvate  (cytosol)
   Genes: A8J977

76. Serine racemase (reversible) (No1)
   D-Serine + 0.00089606 prot_A8J977 → L-Serine  (cytosol)
   Genes: A8J977

77. Serine racemase (No1)
   L-Serine + 0.0007716 prot_A8J977 → D-Serine  (cytosol)
   Genes: A8J977

78. serine---tRNA ligase (arm)
   ATP + L-Serine + tRNA(Ser) → pmet_SERTL  (cytosol)
   Genes: A0A2K3E0P9 or A8IRT6 or A0A2K3E0P0

79. serine---tRNA ligase (No1)
   pmet_SERTL + 4.0258e-05 prot_A0A2K3E0P9 → AMP + H+ + Diphosphate + L-Seryl-tRNA(Ser)  (cytosol)
   Genes: A0A2K3E0P9

80. serine-tRNA aminoacylhydrolase (arm)
   H2O + L-Seryl-tRNA(Ser) → pmet_SERTAH  (cytosol)
   Genes: A0A2K3CS54 or A0A2K3E085

81. serine-tRNA aminoacylhydrolase (No1)
   0.00021368 prot_A0A2K3CS54 + pmet_SERTAH → L-Serine + tRNA(Ser)  (cytosol)
   Genes: A0A2K3CS54

82. serine-tRNA aminoacylhydrolase (No2)
   0.00021368 prot_A0A2K3E085 + pmet_SERTAH → L-Serine + tRNA(Ser)  (cytosol)
   Genes: A0A2K3E085

83. serine---tRNA ligase (No2)
   pmet_SERTL + 4.0258e-05 prot_A8IRT6 → AMP + H+ + Diphosphate + L-Seryl-tRNA(Ser)  (cytosol)
   Genes: A8IRT6

84. serine---tRNA ligase (No3)
   pmet_SERTL + 4.0258e-05 prot_A0A2K3E0P0 → AMP + H+ + Diphosphate + L-Seryl-tRNA(Ser)  (cytosol)
   Genes: A0A2K3E0P0

85. dihydrolipoamide dehydrogenase (E3), chloroplast, EC 1.8.1.4
   Dihydrolipoamide + NAD+ → H+ + Lipoamide + NADH  (chloroplast)
   Genes: A0A2K3E5Y6

86. dihydrolipoamide dehydrogenase (E3), chloroplast (reversible), EC 1.8.1.4
   H+ + Lipoamide + NADH → Dihydrolipoamide + NAD+  (chloroplast)
   Genes: A0A2K3E5Y6

87. glycine---tRNA ligase (arm)
   ATP + Glycine + tRNA(Gly) → pmet_GLYTL  (cytosol)
   Genes: A0A2K3D9Z9 or A0A2K3DRT1

88. glycine---tRNA ligase (No1)
   pmet_GLYTL + 1.747e-05 prot_A0A2K3D9Z9 → AMP + Glycyl-tRNA(Gly) + H+ + Diphosphate  (cytosol)
   Genes: A0A2K3D9Z9

89. glycine-tRNA aminoacylhydrolase (arm)
   Glycyl-tRNA(Gly) + H2O → pmet_GLYTAH  (cytosol)
   Genes: A0A2K3CS54 or A0A2K3E085

90. glycine-tRNA aminoacylhydrolase (No1)
   0.00021368 prot_A0A2K3CS54 + pmet_GLYTAH → Glycine + tRNA(Gly)  (cytosol)
   Genes: A0A2K3CS54

91. glycine-tRNA aminoacylhydrolase (No2)
   0.00021368 prot_A0A2K3E085 + pmet_GLYTAH → Glycine + tRNA(Gly)  (cytosol)
   Genes: A0A2K3E085

92. glycine---tRNA ligase (No2)
   pmet_GLYTL + 1.747e-05 prot_A0A2K3DRT1 → AMP + Glycyl-tRNA(Gly) + H+ + Diphosphate  (cytosol)
   Genes: A0A2K3DRT1

93. threonine---tRNA ligase (arm)
   ATP + L-Threonine + tRNA(Thr) → pmet_THRTL  (cytosol)
   Genes: A0A2K3D985 or A0A2K3DNH7

94. threonine---tRNA ligase (No1)
   pmet_THRTL + 8.3668e-05 prot_A0A2K3D985 → AMP + H+ + Diphosphate + L-Threonyl-tRNA(Thr)  (cytosol)
   Genes: A0A2K3D985

95. threonine-tRNA aminoacylhydrolase (arm)
   H2O + L-Threonyl-tRNA(Thr) → pmet_THRTAH  (cytosol)
   Genes: A0A2K3CS54 or A0A2K3E085

96. threonine-tRNA aminoacylhydrolase (No1)
   0.00021368 prot_A0A2K3CS54 + pmet_THRTAH → L-Threonine + tRNA(Thr)  (cytosol)
   Genes: A0A2K3CS54

97. threonine-tRNA aminoacylhydrolase (No2)
   0.00021368 prot_A0A2K3E085 + pmet_THRTAH → L-Threonine + tRNA(Thr)  (cytosol)
   Genes: A0A2K3E085

98. threonine---tRNA ligase (No2)
   pmet_THRTL + 8.3668e-05 prot_A0A2K3DNH7 → AMP + H+ + Diphosphate + L-Threonyl-tRNA(Thr)  (cytosol)
   Genes: A0A2K3DNH7

Genes: A0A2K3DVF9, A0A2K3CU69, A0A2K3E0X4, A0A2K3DDL8, A8JHR1, A8J2E9, A0A2K3D6U6, A0A2K3E0L4, A0A2K3E5Y6, A8I263, A8J129, A0A2K3E3U1, A0A2K3DXV2, A0A2K3CSV0, A8JFJ2, A8J4R9, A0A2K3DQH9, Q8W4V3, A8JFY9, A8ICF1, A0A2K3DZY2, A0A2K3DKT2, A0A2K3DKU5, A0A2K3DKV5, A8J977, A8J1T4, A8IPI7, A8IVM9, A8HYD5, A8HZZ4, A0A2K3DPY9, A0A2K3D9Z9, A0A2K3DRT1, A0A2K3DWX2, A8IH03, A0A2K3DTJ6, A0A2K3E0P9, A8IRT6, A0A2K3E0P0, A8HZZ1, A0A2K3D985, A0A2K3DNH7, A0A2K3CS54, A0A2K3E085, A8J173, A0A2K3DBP3, A0A2K3CNJ5, A0A2K3E2W1